One subsystem of AGORA2 Staphylococcus aureus M0489, a genome-scale metabolic model of Staphylococcus aureus M0489, version 2.01: 3 reactions and 1 gene.

1. salicylate,NADH:oxygen oxidoreductase, EC 1.14.13.1
   4-Hydroxymethylsalicylate + 2 H+ + NADH + O2 -> 4-Hydroxymethylcatechol + CO2 + H2O + NAD+  (cytosol)
   Genes: U1A_RS05895
   MetaNetX MNXR74932

2. salicylate,NADH:oxygen oxidoreductase, EC 1.14.13.1
   2 H+ + m-Cresotic acid + NADH + O2 -> 4-Methylcatechol + CO2 + H2O + NAD+  (cytosol)
   Genes: U1A_RS05895
   MetaNetX MNXR60327

3. salicylate,NADH:oxygen oxidoreductase, EC 1.14.13.1
   3-Methylsalicylate + 2 H+ + NADH + O2 -> 3-Methylcatechol + CO2 + H2O + NAD+  (cytosol)
   Genes: U1A_RS05895
   MetaNetX MNXR60320

Subsystem: Naphthalene degradation